One subsystem of Andres (Talon-Jost/SynCom), a genome-scale metabolic model of an organism or community that the file does not name: 10 reactions and 3 genes.

1. ATP:alpha-D-glucose-1-phosphate adenylyltransferase, EC 2.7.7.27
   ATP + Glucose-1-phosphate ⇌ PPi + ADPglucose  (cytosol)

2. glycogen synthase (ADPGlc), EC 2.4.1.21
   ADPglucose + glycogen(n-1) → ADP + Glycogen  (cytosol)
   Genes: gnl_DSMZ_unitig_0_quiver_consensus_3736039_3737445

3. 1,4-alpha-glucan branching enzyme, EC 2.4.1.18
   Amylose ⇌ Glycogen  (cytosol)
   Genes: gnl_DSMZ_unitig_0_quiver_consensus_3750987_3748828

4. alpha-D-Glucose 1-phosphate 1,6-phosphomutase, EC 5.4.2.2, 2.7.5.1
   Glucose-1-phosphate ⇌ D-glucose-6-phosphate  (cytosol)
   Genes: gnl_DSMZ_unitig_0_quiver_consensus_6865532_6866815

5. D-Ribose 1,5-phosphomutase, EC 5.4.2.2, 2.7.5.1
   Ribose 1-phosphate ⇌ ribose-5-phosphate  (cytosol)
   Genes: gnl_DSMZ_unitig_0_quiver_consensus_6865532_6866815

6. alpha-D-Hexose 1-phosphate 1,6-phosphomutase, EC 5.4.2.2, 2.7.5.1
   alpha-D-Hexose 1-phosphate ⇌ alpha-D-Hexose 6-phosphate  (cytosol)
   Genes: gnl_DSMZ_unitig_0_quiver_consensus_6865532_6866815

7. 1,4-alpha-glucan branching enzyme (glycogen -> bglycogen), EC 2.4.1.18
   branching glycogen → Glycogen  (cytosol)
   Genes: gnl_DSMZ_unitig_0_quiver_consensus_3750987_3748828

8. alpha-D-glucose 1,6-phosphomutase, EC 5.4.2.2, 2.7.5.1
   Glucose-1-phosphate ⇌ beta-D-Glucose 6-phosphate  (cytosol)
   Genes: gnl_DSMZ_unitig_0_quiver_consensus_6865532_6866815

9. D-Ribose 1,5-phosphomutase, EC 5.4.2.2, 2.7.5.1
   Ribose 1-phosphate ⇌ alpha-D-Ribose 5-phosphate  (cytosol)
   Genes: gnl_DSMZ_unitig_0_quiver_consensus_6865532_6866815

10. rxn90051_c0, EC 2.4.1.21
   H2O + 4 ATP + 4 Glucose-1-phosphate → 4 PPi + 4 ADP + glycogen(n-1)  (cytosol)
   Genes: gnl_DSMZ_unitig_0_quiver_consensus_3736039_3737445

Genes: gnl_DSMZ_unitig_0_quiver_consensus_6865532_6866815, gnl_DSMZ_unitig_0_quiver_consensus_3750987_3748828, gnl_DSMZ_unitig_0_quiver_consensus_3736039_3737445

Subsystem: glycogen biosynthesis I (from ADP-D-Glucose)